One subsystem of SRR9274623.asm1 (Gibbons-Lab/2021_microbiome_course_data), a genome-scale metabolic model of an organism or community that the file does not name: 183 reactions and 97 genes (part 1 of 2).
The model file names no subsystems; reactions are grouped by the subsystem or pathway that their identifiers have in BiGG, VMH, KEGG or MetaCyc, so a group may be only a fragment of its pathway.

1. 1,2 diacylglycerol transport via flipping (periplasm to cytoplasm, n-C14:0)
   1,2-Diacyl-sn-glycerol (ditetradecanoyl, n-C14:0) [periplasm] -> 1,2-Diacyl-sn-glycerol (ditetradecanoyl, n-C14:0) [cytosol]

2. 1,2 diacylglycerol transport via flipping (periplasm to cytoplasm, n-C14:1)
   1,2-Diacyl-sn-glycerol (ditetradec-7-enoyl, n-C14:1) [periplasm] -> 1,2-Diacyl-sn-glycerol (ditetradec-7-enoyl, n-C14:1) [cytosol]

3. 1,2 diacylglycerol transport via flipping (periplasm to cytoplasm, n-C16:0)
   1,2-Diacyl-sn-glycerol (dihexadecanoyl, n-C16:0) [periplasm] -> 1,2-Diacyl-sn-glycerol (dihexadecanoyl, n-C16:0) [cytosol]

4. 1,2 diacylglycerol transport via flipping (periplasm to cytoplasm, n-C16:1)
   1,2-Diacyl-sn-glycerol (dihexadec-9-enoyl, n-C16:1) [periplasm] -> 1,2-Diacyl-sn-glycerol (dihexadec-9-enoyl, n-C16:1) [cytosol]

5. 1,2 diacylglycerol transport via flipping (periplasm to cytoplasm, n-C18:0)
   1,2-Diacyl-sn-glycerol (dioctadecanoyl, n-C18:0) [periplasm] -> 1,2-Diacyl-sn-glycerol (dioctadecanoyl, n-C18:0) [cytosol]

6. 1,2 diacylglycerol transport via flipping (periplasm to cytoplasm, n-C18:1)
   1,2-Diacyl-sn-glycerol (dioctadec-11-enoyl, n-C18:1) [periplasm] -> 1,2-Diacyl-sn-glycerol (dioctadec-11-enoyl, n-C18:1) [cytosol]

7. (R)-Propane-1,2-diol facilitated transport (periplasm)
   (R)-Propane-1,2-diol [periplasm] <-> (R)-Propane-1,2-diol [cytosol]
   Genes: k141_31_29

8. 2 5 diketo D gluconate transport via proton symport  reversible  periplasm
   2,5-diketo-D-gluconate [periplasm] + H+ [periplasm] -> 2,5-diketo-D-gluconate [cytosol] + H+ [cytosol]

9. 2-Acyl-sn-glycero-3-phosphoethanolamine (n-C12:0) transporter via facilitated diffusion (periplasm)
   2-Acyl-sn-glycero-3-phosphoethanolamine (n-C12:0) [periplasm] -> 2-Acyl-sn-glycero-3-phosphoethanolamine (n-C12:0) [cytosol]

10. 2-Acyl-sn-glycero-3-phosphoethanolamine (n-C14:0) transporter via facilitated diffusion (periplasm)
   2-Acyl-sn-glycero-3-phosphoethanolamine (n-C14:0) [periplasm] -> 2-Acyl-sn-glycero-3-phosphoethanolamine (n-C14:0) [cytosol]

11. 2-Acyl-sn-glycero-3-phosphoethanolamine (n-C14:1) transporter via facilitated diffusion (periplasm)
   2-Acyl-sn-glycero-3-phosphoethanolamine (n-C14:1) [periplasm] -> 2-Acyl-sn-glycero-3-phosphoethanolamine (n-C14:1) [cytosol]

12. 2-Acyl-sn-glycero-3-phosphoethanolamine (n-C16:0) transporter via facilitated diffusion (periplasm)
   2-Acyl-sn-glycero-3-phosphoethanolamine (n-C16:0) [periplasm] -> 2-Acyl-sn-glycero-3-phosphoethanolamine (n-C16:0) [cytosol]

13. 2-Acyl-sn-glycero-3-phosphoethanolamine (n-C16:1) transporter via facilitated diffusion (periplasm)
   2-Acyl-sn-glycero-3-phosphoethanolamine (n-C16:1) [periplasm] -> 2-Acyl-sn-glycero-3-phosphoethanolamine (n-C16:1) [cytosol]

14. 2-Acyl-sn-glycero-3-phosphoethanolamine (n-C18:0) transporter via facilitated diffusion (periplasm)
   2-Acyl-sn-glycero-3-phosphoethanolamine (n-C18:0) [periplasm] -> 2-Acyl-sn-glycero-3-phosphoethanolamine (n-C18:0) [cytosol]

15. 2-Acyl-sn-glycero-3-phosphoethanolamine (n-C18:1) transporter via facilitated diffusion (periplasm)
   2-Acyl-sn-glycero-3-phosphoethanolamine (n-C18:1) [periplasm] -> 2-Acyl-sn-glycero-3-phosphoethanolamine (n-C18:1) [cytosol]

16. 2-Acyl-sn-glycero-3-phosphoglycerol (n-C12:0) transporter via facilitated diffusion (periplasm)
   2-Acyl-sn-glycero-3-phosphoglycerol (n-C12:0) [periplasm] -> 2-Acyl-sn-glycero-3-phosphoglycerol (n-C12:0) [cytosol]

17. 2-Acyl-sn-glycero-3-phosphoglycerol (n-C14:0) transporter via facilitated diffusion (periplasm)
   2-Acyl-sn-glycero-3-phosphoglycerol (n-C14:0) [periplasm] -> 2-Acyl-sn-glycero-3-phosphoglycerol (n-C14:0) [cytosol]

18. 2-Acyl-sn-glycero-3-phosphoglycerol (n-C14:1) transporter via facilitated diffusion (periplasm)
   2-Acyl-sn-glycero-3-phosphoglycerol (n-C14:1) [periplasm] -> 2-Acyl-sn-glycero-3-phosphoglycerol (n-C14:1) [cytosol]

19. 2-Acyl-sn-glycero-3-phosphoglycerol (n-C16:0) transporter via facilitated diffusion (periplasm)
   2-Acyl-sn-glycero-3-phosphoglycerol (n-C16:0) [periplasm] -> 2-Acyl-sn-glycero-3-phosphoglycerol (n-C16:0) [cytosol]

20. 2-Acyl-sn-glycero-3-phosphoglycerol (n-C16:1) transporter via facilitated diffusion (periplasm)
   2-Acyl-sn-glycero-3-phosphoglycerol (n-C16:1) [periplasm] -> 2-Acyl-sn-glycero-3-phosphoglycerol (n-C16:1) [cytosol]

21. 2-Acyl-sn-glycero-3-phosphoglycerol (n-C18:0) transporter via facilitated diffusion (periplasm)
   2-Acyl-sn-glycero-3-phosphoglycerol (n-C18:0) [periplasm] -> 2-Acyl-sn-glycero-3-phosphoglycerol (n-C18:0) [cytosol]

22. 2-Acyl-sn-glycero-3-phosphoglycerol (n-C18:1) transporter via facilitated diffusion (periplasm)
   2-Acyl-sn-glycero-3-phosphoglycerol (n-C18:1) [periplasm] -> 2-Acyl-sn-glycero-3-phosphoglycerol (n-C18:1) [cytosol]

23. 5-Dehydro-D-gluconate transport via proton symport, reversible (periplasm)
   5-Dehydro-D-gluconate [periplasm] + H+ [periplasm] -> 5-Dehydro-D-gluconate [cytosol] + H+ [cytosol]
   Genes: k141_5_102

24. 4-aminobutyrate transport in via proton symport (periplasm)
   4-Aminobutanoate [periplasm] + H+ [periplasm] -> 4-Aminobutanoate [cytosol] + H+ [cytosol]
   Genes: k141_5_2

25. N-Acetyl-D-glucosamine transport via PEP:Pyr PTS  (periplasm)
   N-Acetyl-D-glucosamine [periplasm] + Phosphoenolpyruvate [cytosol] -> N-Acetyl-D-glucosamine 6-phosphate [cytosol] + Pyruvate [cytosol]
   Genes: k141_18_21 or k141_9_17 or (k141_18_21 and k141_9_17)

26. Adenine transport via proton symport (reversible) (periplasm)
   Adenine [periplasm] + H+ [periplasm] -> Adenine [cytosol] + H+ [cytosol]
   Genes: k141_13_93 or k141_5_16

27. Adenosine transport in via proton symport (periplasm)
   Adenosine [periplasm] + H+ [periplasm] -> Adenosine [cytosol] + H+ [cytosol]

28. D-alanyl-D-alanine (DalaDala) transport via ABC system (periplasm)
   D-Alanyl-D-alanine [periplasm] + ATP [cytosol] + H2O [cytosol] -> ADP [cytosol] + D-Alanyl-D-alanine [cytosol] + H+ [cytosol] + Phosphate [cytosol]
   Genes: (k141_14_190 and k141_14_191 and k141_14_192 and k141_25_51) or (k141_14_190 and k141_14_191 and k141_25_19 and k141_25_53) or (k141_14_191 and k141_14_192 and k141_25_19 and k141_25_51) or (k141_14_194 and k141_25_19 and k141_25_53 and k141_25_54) or (k141_14_190 and k141_14_191 and k141_14_192 and k141_25_19 and k141_25_51) or (k141_14_190 and k141_14_191 and k141_14_194 and k141_25_19 and k141_25_53) or (k141_14_192 and k141_14_194 and k141_25_19 and k141_25_21 and k141_25_54) or (k141_14_194 and k141_25_19 and k141_25_21 and k141_25_53 and k141_25_54)

29. L-aspartate transport via ABC system (periplasm), EC 3.6.3.21
   L-Aspartate [periplasm] + ATP [cytosol] + H2O [cytosol] -> ADP [cytosol] + L-Aspartate [cytosol] + H+ [cytosol] + Phosphate [cytosol]
   Genes: (k141_14_174 and k141_14_96) or (k141_14_94 and k141_14_96) or (k141_14_173 and k141_14_94 and k141_14_96)

30. Beta-alanine transport in via proton symport (periplasm)
   Beta-Alanine [periplasm] + H+ [periplasm] -> Beta-Alanine [cytosol] + H+ [cytosol]
   Genes: k141_30_103

31. Benzyl alcohol transport in via proton symport (periplasm)
   Benzyl alcohol [periplasm] + H+ [periplasm] -> Benzyl alcohol [cytosol] + H+ [cytosol]

32. Calcium transport via ABC system (periplasm), EC 3.6.3.8
   ATP [cytosol] + Calcium [periplasm] + H2O [cytosol] -> ADP [cytosol] + Calcium [cytosol] + H+ [cytosol] + Phosphate [cytosol]
   Genes: k141_25_60 or k141_36_41

33. Cellobiose transport via PEPPyr PTS
   Cellobiose [extracellular space] + Phosphoenolpyruvate [cytosol] -> 6-Phospho-beta-D-glucosyl-(1,4)-D-glucose [cytosol] + Pyruvate [cytosol]
   Genes: k141_9_17

34. L-Cysteinylglycine (Cys-Gly) transport via ABC system (periplasm)
   ATP [cytosol] + Cys Gly [periplasm] + H2O [cytosol] -> ADP [cytosol] + Cys Gly [cytosol] + H+ [cytosol] + Phosphate [cytosol]
   Genes: (k141_14_190 and k141_14_191 and k141_25_19 and k141_25_53) or (k141_14_194 and k141_25_19 and k141_25_53 and k141_25_54) or (k141_14_190 and k141_14_191 and k141_14_194 and k141_25_19 and k141_25_53) or (k141_14_192 and k141_14_194 and k141_25_19 and k141_25_21 and k141_25_54) or (k141_14_194 and k141_25_19 and k141_25_21 and k141_25_53 and k141_25_54)

35. Choline transport via ABC system (periplasm)
   ATP [cytosol] + Choline [periplasm] + H2O [cytosol] -> ADP [cytosol] + Choline [cytosol] + H+ [cytosol] + Phosphate [cytosol]
   Genes: k141_13_158 or k141_14_209

36. CO2 transporter via diffusion (periplasm)
   CO2 [periplasm] <-> CO2 [cytosol]
   Genes: none (spontaneous)

37. Copper transport via ABC system (periplasm), EC 3.6.3.4
   ATP [cytosol] + Copper [periplasm] + H2O [cytosol] -> ADP [cytosol] + Copper [cytosol] + H+ [cytosol] + Phosphate [cytosol]
   Genes: k141_13_17 or k141_24_12

38. Cytidine transport in via proton symport (periplasm)
   Cytidine [periplasm] + H+ [periplasm] -> Cytidine [cytosol] + H+ [cytosol]

39. Co transport via diffusion (periplasm to cytosol)
   Carbon monoxide [periplasm] <-> Carbon monoxide [cytosol]
   Genes: none (spontaneous)

40. D-alanine transport via ABC peptide transporter
   D-Alanine [periplasm] + ATP [cytosol] + H2O [cytosol] -> ADP [cytosol] + D-Alanine [cytosol] + H+ [cytosol] + Phosphate [cytosol]
   Genes: k141_14_228 and k141_14_229 and k141_14_230 and k141_14_231

41. D-alanine transport in via proton symport (periplasm)
   D-Alanine [periplasm] + H+ [periplasm] -> D-Alanine [cytosol] + H+ [cytosol]
   Genes: k141_30_103

42. D-serine transport in via proton symport (periplasm)
   H+ [periplasm] + D-Serine [periplasm] -> H+ [cytosol] + D-Serine [cytosol]
   Genes: k141_30_103

43. Ethanolamine transport in via proton symport
   Ethanolamine [periplasm] + H+ [periplasm] -> Ethanolamine [cytosol] + H+ [cytosol]
   Genes: k141_14_184

44. Formaldehyde transport via diffusion (periplasm)
   Formaldehyde [periplasm] <-> Formaldehyde [cytosol]
   Genes: none (spontaneous)

45. Iron (II) transport via ABC system (GTP) (periplasm)
   Fe2+ [periplasm] + GTP [cytosol] + H2O [cytosol] -> Fe2+ [cytosol] + GDP [cytosol] + H+ [cytosol] + Phosphate [cytosol]
   Genes: k141_14_53

46. Iron (III) transport via ABC system (GTP) (periplasm)
   Iron (Fe3+) [periplasm] + GTP [cytosol] + H2O [cytosol] -> Iron (Fe3+) [cytosol] + GDP [cytosol] + H+ [cytosol] + Phosphate [cytosol]
   Genes: k141_14_53

47. Enterochelin transport2 via ABC system periplasm
   ATP [cytosol] + Enterochelin [cytosol] + H2O [cytosol] -> ADP [cytosol] + Enterochelin [periplasm] + H+ [cytosol] + Phosphate [cytosol]
   Genes: k141_32_14

48. Fructose transport via PEP:Pyr PTS (f6p generating) (periplasm)
   D-Fructose [periplasm] + Phosphoenolpyruvate [cytosol] -> D-Fructose 6-phosphate [cytosol] + Pyruvate [cytosol]
   Genes: k141_9_17

49. D-fructose transport via PEP:Pyr PTS (periplasm)
   D-Fructose [periplasm] + Phosphoenolpyruvate [cytosol] -> D-Fructose 1-phosphate [cytosol] + Pyruvate [cytosol]
   Genes: k141_9_17

50. Sn-glycerol-3-phosphoethanolamine transport via ABC system (periplasm)
   ATP [cytosol] + Sn-Glycero-3-phosphoethanolamine [periplasm] + H2O [cytosol] -> ADP [cytosol] + Sn-Glycero-3-phosphoethanolamine [cytosol] + H+ [cytosol] + Phosphate [cytosol]
   Genes: (k141_36_29 and k141_36_3) or (k141_11_15 and k141_36_29 and k141_36_4)

51. Sn-glycerol-3-phosphoglycerol transport via ABC system (periplasm)
   ATP [cytosol] + Glycerophosphoglycerol [periplasm] + H2O [cytosol] -> ADP [cytosol] + Glycerophosphoglycerol [cytosol] + H+ [cytosol] + Phosphate [cytosol]
   Genes: (k141_36_29 and k141_36_3) or (k141_11_15 and k141_36_29 and k141_36_4)

52. D-galactose transport via ABC system (periplasm), EC 3.6.3.17
   ATP [cytosol] + D-Galactose [periplasm] + H2O [cytosol] -> ADP [cytosol] + D-Galactose [cytosol] + H+ [cytosol] + Phosphate [cytosol]
   Genes: k141_14_85 or (k141_14_83 and k141_14_84 and k141_14_86) or (k141_14_83 and k141_14_84 and k141_14_85 and k141_14_86)

53. D-galactose transport in via proton symport (periplasm)
   D-Galactose [periplasm] + H+ [periplasm] -> D-Galactose [cytosol] + H+ [cytosol]
   Genes: k141_32_16

54. D-gluconate transport via proton symport, reversible (periplasm)
   D-Gluconate [periplasm] + H+ [periplasm] -> D-Gluconate [cytosol] + H+ [cytosol]
   Genes: k141_5_102

55. D-glucose transport via ABC system (periplasm), EC 3.6.3.17
   ATP [cytosol] + D-Glucose [periplasm] + H2O [cytosol] -> ADP [cytosol] + D-Glucose [cytosol] + H+ [cytosol] + Phosphate [cytosol]
   Genes: k141_14_85 or (k141_14_253 and k141_36_29 and k141_36_4)

56. D-glucose transport via PEP:Pyr PTS (periplasm)
   D-Glucose [periplasm] + Phosphoenolpyruvate [cytosol] -> D-Glucose 6-phosphate [cytosol] + Pyruvate [cytosol]
   Genes: k141_9_17

57. D-glucose transport in via proton symport (periplasm)
   D-Glucose [periplasm] + H+ [periplasm] -> D-Glucose [cytosol] + H+ [cytosol]
   Genes: k141_23_44 or k141_32_16

58. L-glutamine transport via ABC system (periplasm), EC 3.6.3.21
   ATP [cytosol] + L-Glutamine [periplasm] + H2O [cytosol] -> ADP [cytosol] + L-Glutamine [cytosol] + H+ [cytosol] + Phosphate [cytosol]
   Genes: (k141_14_201 and k141_14_98) or (k141_14_96 and k141_14_98)

59. Glutarate reversible transport via symport  periplasm
   Glutarate [periplasm] + H+ [periplasm] -> Glutarate [cytosol] + H+ [cytosol]

60. L-glutamate transport via ABC system (periplasm), EC 3.6.3.21
   ATP [cytosol] + L-Glutamate [periplasm] + H2O [cytosol] -> ADP [cytosol] + L-Glutamate [cytosol] + H+ [cytosol] + Phosphate [cytosol]
   Genes: (k141_14_174 and k141_14_96) or (k141_14_94 and k141_14_96) or (k141_14_173 and k141_14_94 and k141_14_96)

61. Sn-Glycerol 3-phosphate transport via ABC system (periplasm), EC 3.6.3.20
   ATP [cytosol] + Glycerol 3-phosphate [periplasm] + H2O [cytosol] -> ADP [cytosol] + Glycerol 3-phosphate [cytosol] + H+ [cytosol] + Phosphate [cytosol]
   Genes: (k141_36_29 and k141_36_3) or (k141_11_15 and k141_36_29 and k141_36_4)

62. Glycerol transport via channel (periplasm)
   Glycerol [cytosol] <-> Glycerol [periplasm]
   Genes: k141_31_29 (can also be spontaneous)

63. Guanosine transport in via proton symport (periplasm)
   Guanosine [periplasm] + H+ [periplasm] -> Guanosine [cytosol] + H+ [cytosol]

64. Guanine transport in via proton symport (periplasm)
   Guanine [periplasm] + H+ [periplasm] -> Guanine [cytosol] + H+ [cytosol]
   Genes: k141_13_93 or k141_5_16

65. Guanine transport via diffusion (periplasm)
   Guanine [periplasm] <-> Guanine [cytosol]
   Genes: k141_5_16

66. H2O transport via diffusion (periplasm)
   H2O [periplasm] <-> H2O [cytosol]
   Genes: k141_13_218 (can also be spontaneous)

67. Hydrogen transport diffusion (periplasm)
   Hydrogen [periplasm] <-> Hydrogen [cytosol]
   Genes: none (spontaneous)

68. Mercury  Hg2  transport via diffusion  periplasm to cytoplasm
   Mercury charged 2 [periplasm] -> Mercury charged 2 [cytosol]

69. L-histidine transport via ABC system (periplasm), EC 3.6.3.21
   ATP [cytosol] + H2O [cytosol] + L-Histidine [periplasm] -> ADP [cytosol] + H+ [cytosol] + L-Histidine [cytosol] + Phosphate [cytosol]
   Genes: (k141_13_98 and k141_14_203) or (k141_13_98 and k141_14_93) or (k141_14_201 and k141_14_203) or (k141_13_98 and k141_14_203 and k141_14_93) or (k141_14_173 and k141_14_94 and k141_14_96) or (k141_14_201 and k141_14_203 and k141_14_93) or (k141_14_232 and k141_30_78 and k141_30_79 and k141_30_80 and k141_30_81)

70. L-histidine reversible transport via proton symport (periplasm)
   H+ [periplasm] + L-Histidine [periplasm] -> H+ [cytosol] + L-Histidine [cytosol]
   Genes: k141_30_96

71. Hypoxanthine transport in via proton symport (periplasm)
   H+ [periplasm] + Hypoxanthine [periplasm] -> H+ [cytosol] + Hypoxanthine [cytosol]
   Genes: k141_5_16

72. Hypoxanthine transport (periplasm)
   Hypoxanthine [periplasm] <-> Hypoxanthine [cytosol]
   Genes: k141_5_16

73. L-idonate transport via proton symport, reversible (periplasm), EC 3.6.3
   H+ [periplasm] + L-Idonate [periplasm] -> H+ [cytosol] + L-Idonate [cytosol]
   Genes: k141_5_102

74. L-isoleucine transport via ABC system (periplasm)
   ATP [cytosol] + H2O [cytosol] + L-Isoleucine [periplasm] -> ADP [cytosol] + H+ [cytosol] + L-Isoleucine [cytosol] + Phosphate [cytosol]
   Genes: (k141_14_173 and k141_14_94 and k141_14_96) or (k141_14_228 and k141_14_229 and k141_14_230 and k141_14_231)

75. L-leucine transport via ABC system (periplasm)
   ATP [cytosol] + H2O [cytosol] + L-Leucine [periplasm] -> ADP [cytosol] + H+ [cytosol] + L-Leucine [cytosol] + Phosphate [cytosol]
   Genes: (k141_14_173 and k141_14_94 and k141_14_96) or (k141_14_228 and k141_14_229 and k141_14_230 and k141_14_231) or (k141_14_232 and k141_30_78 and k141_30_79 and k141_30_80 and k141_30_81)

76. Maltohexaose transport via ABC system (periplasm)
   ATP [cytosol] + H2O [cytosol] + Maltohexaose [periplasm] -> ADP [cytosol] + H+ [cytosol] + Maltohexaose [cytosol] + Phosphate [cytosol]
   Genes: (k141_32_41 and k141_36_29 and k141_36_3) or (k141_36_29 and k141_36_3 and k141_36_35)

77. Methanol reversible transport via diffusion (periplasm)
   Methanol [periplasm] <-> Methanol [cytosol]
   Genes: none (spontaneous)

78. D-methionine transport via ABC system (periplasm)
   ATP [cytosol] + H2O [cytosol] + D-Methionine [periplasm] -> ADP [cytosol] + H+ [cytosol] + D-Methionine [cytosol] + Phosphate [cytosol]
   Genes: (k141_33_15 and k141_33_16) or (k141_33_15 and k141_33_16 and k141_33_17)

79. L-methionine transport via ABC system (periplasm)
   ATP [cytosol] + H2O [cytosol] + L-Methionine [periplasm] -> ADP [cytosol] + H+ [cytosol] + L-Methionine [cytosol] + Phosphate [cytosol]
   Genes: (k141_33_15 and k141_33_16) or (k141_14_173 and k141_14_94 and k141_14_96) or (k141_33_15 and k141_33_16 and k141_33_17)

80. Magnesium transport in via proton symport (periplasm)
   H+ [periplasm] + Magnesium [periplasm] -> H+ [cytosol] + Magnesium [cytosol]
   Genes: k141_13_277

81. S-methylmethionine permease (periplasm)
   H+ [periplasm] + S-Methyl-L-methionine [periplasm] -> H+ [cytosol] + S-Methyl-L-methionine [cytosol]
   Genes: k141_31_76

82. Phosphatidate transport via ABC system (n-C12:0, periplasm)
   ATP [cytosol] + H2O [cytosol] + 1,2-didodecanoyl-sn-glycerol 3-phosphate [cytosol] -> ADP [cytosol] + H+ [cytosol] + 1,2-didodecanoyl-sn-glycerol 3-phosphate [periplasm] + Phosphate [cytosol]
   Genes: k141_32_13

83. Phosphatidate transport via ABC system (n-C14:0, periplasm)
   ATP [cytosol] + H2O [cytosol] + 1,2-ditetradecanoyl-sn-glycerol 3-phosphate [cytosol] -> ADP [cytosol] + H+ [cytosol] + 1,2-ditetradecanoyl-sn-glycerol 3-phosphate [periplasm] + Phosphate [cytosol]
   Genes: k141_32_13

84. Phosphatidate transport via ABC system (n-C14:1, periplasm)
   ATP [cytosol] + H2O [cytosol] + 1,2-ditetradec-7-enoyl-sn-glycerol 3-phosphate [cytosol] -> ADP [cytosol] + H+ [cytosol] + 1,2-ditetradec-7-enoyl-sn-glycerol 3-phosphate [periplasm] + Phosphate [cytosol]
   Genes: k141_32_13

85. Phosphatidate transport via ABC system (n-C16:0, periplasm)
   ATP [cytosol] + H2O [cytosol] + 1,2-dihexadecanoyl-sn-glycerol 3-phosphate [cytosol] -> ADP [cytosol] + H+ [cytosol] + 1,2-dihexadecanoyl-sn-glycerol 3-phosphate [periplasm] + Phosphate [cytosol]
   Genes: k141_32_13

86. Phosphatidate transport via ABC system (n-C16:1, periplasm)
   ATP [cytosol] + H2O [cytosol] + 1,2-dihexadec-9-enoyl-sn-glycerol 3-phosphate [cytosol] -> ADP [cytosol] + H+ [cytosol] + 1,2-dihexadec-9-enoyl-sn-glycerol 3-phosphate [periplasm] + Phosphate [cytosol]
   Genes: k141_32_13

87. Phosphatidate transport via ABC system (n-C18:0, periplasm)
   ATP [cytosol] + H2O [cytosol] + 1,2-dioctadecanoyl-sn-glycerol 3-phosphate [cytosol] -> ADP [cytosol] + H+ [cytosol] + 1,2-dioctadecanoyl-sn-glycerol 3-phosphate [periplasm] + Phosphate [cytosol]
   Genes: k141_32_13

88. Phosphatidate transport via ABC system (n-C18:1, periplasm)
   ATP [cytosol] + H2O [cytosol] + 1,2-dioctadec-11-enoyl-sn-glycerol 3-phosphate [cytosol] -> ADP [cytosol] + H+ [cytosol] + 1,2-dioctadec-11-enoyl-sn-glycerol 3-phosphate [periplasm] + Phosphate [cytosol]
   Genes: k141_32_13

89. Phosphatidylethanolamine transport via ABC system (n-C12:0, periplasm)
   ATP [cytosol] + H2O [cytosol] + Phosphatidylethanolamine (didodecanoyl, n-C12:0) [cytosol] -> ADP [cytosol] + H+ [cytosol] + Phosphatidylethanolamine (didodecanoyl, n-C12:0) [periplasm] + Phosphate [cytosol]
   Genes: k141_32_13

90. Phosphatidylethanolamine transport via ABC system (n-C14:0, periplasm)
   ATP [cytosol] + H2O [cytosol] + Phosphatidylethanolamine (ditetradecanoyl, n-C14:0) [cytosol] -> ADP [cytosol] + H+ [cytosol] + Phosphatidylethanolamine (ditetradecanoyl, n-C14:0) [periplasm] + Phosphate [cytosol]
   Genes: k141_32_13

Subsystem: Transport, Inner Membrane